Stanieria-Cyanosphaera (paromita98/RECONSTRUCTION-OF-GENOME-SCALE-METABOLIC-MODEL): 1,3-dichlorobenzene degradation
Organism: Stanieria cyanosphaera
4 reactions.

reaction | equation | compartment | EC | gene rule | PMID
rxn04646 | H+ + O2 + NADH + Trichlorobenzene A => NAD + 3,4,6-Trichloro-cis-1,2-dihydroxycyclohexa-3,5-diene | cytosol | 1.14.12.26 | - | -
rxn04671 | H+ + O2 + NADH + Chlorobenzene => NAD + 3-Chloro-cis-1,2-dihydroxycyclohexa-3,5-diene | cytosol | 1.14.12.26 | - | -
RXN-9853 | H+ + O2 + NADH + 1,3-Dichlorobenzene => NAD + (1R,2S)-3,5-dichlorocyclohexa-3,5-diene-1,2-diol | cytosol | 1.14.12.26 | - | -
RXN-9878 | H+ + O2 + NADH + o-Dichlorobenzene => NAD + (1R,2S)-3,4-dichlorocyclohexa-3,5-diene-1,2-diol | cytosol | 1.14.12.26 | - | -